Butanoate metabolism in an organism or community that the file does not name
Subsystem of HOT1A3_ProkkaAnnotation_gapfill_model_SEED_model (wosnat/HOT1A3-model), a genome-scale metabolic model of an organism or community that the file does not name. It holds 3 reactions and 4 genes.
The model file names no subsystems; reactions are grouped by the subsystem or pathway that their identifiers have in BiGG, VMH, KEGG or MetaCyc, so a group may be only a fragment of its pathway.

- ATP + CoA + Butyrate → PPi + AMP + H+ + Butyryl-CoA in the cytosol_0. Butanoate:CoA ligase (AMP-forming) (EC 6.2.1.2, 6.2.1.3), encoded by ACZ81_RS03410 or ACZ81_RS12595 or ACZ81_RS11530.
- NAD + 4-Hydroxybutanoate ⇌ NADH + H+ + 4-Oxobutanoate in the cytosol_0. 4-Hydroxybutanoate:NAD+ oxidoreductase (EC 1.1.1.61, 1.2.1.16), encoded by ACZ81_RS19350.
- NADP + 4-Hydroxybutanoate ⇌ NADPH + H+ + 4-Oxobutanoate in the cytosol_0. 4-hydroxybutanoate:NADP+ oxidoreductase (EC 1.1.1.-, 1.1.1.co, 1.2.1.16), encoded by ACZ81_RS19350.

Genes: ACZ81_RS03410, ACZ81_RS12595, ACZ81_RS11530, ACZ81_RS19350